C5-Branched dibasic acid metabolism - Ligilactobacillus salivarius UCC118
KEGG pathway lsl00660
Organism: Ligilactobacillus salivarius UCC118 (Prokaryotes > Bacteria > Bacilli > Ligilactobacillus)
Genes are placed on KEGG's reference pathway by orthology. The organism may not use every step.
Class: Metabolism > Carbohydrate metabolism

[Reactions]
- Pyruvate => (S)-2-Acetolactate. (S)-2-Acetolactate + CO2 <=> 2 Pyruvate (R00226, EC 2.2.1.6). Catalysed by acetolactate synthase I/II/III large subunit: LSL_0186.
- (S)-2-Acetolactate => (R)-Acetoin. (S)-2-Acetolactate <=> (R)-Acetoin + CO2 (R02948, EC 4.1.1.5). Catalysed by acetolactate decarboxylase: alsD (LSL_0187).
